Lysine biosynthesis in an organism or community that the file does not name
Subsystem of unknown_taxon_SEED_model (freiburgermsu/CommScores), a genome-scale metabolic model of an organism or community that the file does not name. It holds 12 reactions and 19 genes.
The model file names no subsystems; reactions are grouped by the subsystem or pathway that their identifiers have in BiGG, VMH, KEGG or MetaCyc, so a group may be only a fragment of its pathway.

reaction | equation | compartment | EC | gene rule | PMID
N Succinyl L 2 6 diaminoheptanedioate 2 oxoglutarate amino transferase | 2-Oxoglutarate + N-Succinyl-L-2,6-diaminopimelate <-> L-Glutamate + N-Succinyl-L-2-amino-6-oxopimelate | cytosol | 2.6.1.17 | RP1_S2_assembly.RAST.CDS.1900 | -
N-Succinyl-LL-2,6-diaminoheptanedioate amidohydrolase | H2O + N-Succinyl-L-2,6-diaminopimelate <-> Succinate + LL-2,6-Diaminopimelate | cytosol | 3.5.1.18 | RP1_S2_assembly.RAST.CDS.1138 or RP1_S2_assembly.RAST.CDS.1138_mRNA | -
LL-2,6-Diaminoheptanedioate 2-epimerase | LL-2,6-Diaminopimelate <-> meso-2,6-Diaminopimelate | cytosol | 5.1.1.7 | RP1_S2_assembly.RAST.CDS.5205 or RP1_S2_assembly.RAST.CDS.5205_mRNA | -
UDP N acetylmuramoyl L alanyl D glutamate L meso 2 6 diaminoheptanedioate gamma ligase ADP forming | ATP + meso-2,6-Diaminopimelate + UDP-N-acetylmuramoyl-L-alanyl-D-glutamate -> ADP + Phosphate + H+ + UDP-N-acetylmuramoyl-L-alanyl-D-gamma-glutamyl-meso-2-6-diaminopimelate | cytosol | 6.3.2.13 | RP1_S2_assembly.RAST.CDS.3344 or RP1_S2_assembly.RAST.CDS.3344_mRNA | -
UDP N acetylmuramoyl L alanyl D glutamyl meso 2 6 diaminoheptanedioate D alanyl D alanine ligaseADP forming | ATP + Ala-Ala + UDP-N-acetylmuramoyl-L-alanyl-D-gamma-glutamyl-meso-2-6-diaminopimelate -> ADP + Phosphate + H+ + UDP-N-acetylmuramoyl-L-alanyl-D-glutamyl-6-carboxy-L-lysyl-D-alanyl- D-alanine | cytosol | 6.3.2.10, 6.3.2.15 | RP1_S2_assembly.RAST.CDS.3343 or RP1_S2_assembly.RAST.CDS.3343_mRNA | -
meso 2 6 diaminoheptanedioate carboxy lyase L lysine forming | H+ + meso-2,6-Diaminopimelate -> CO2 + L-Lysine | cytosol | 4.1.1.20 | RP1_S2_assembly.RAST.CDS.2797 or RP1_S2_assembly.RAST.CDS.2797_mRNA | -
L-aspartate-4-semialdehyde hydro-lyase [adding pyruvate and cyclizing; (2S,4S)-4-hydroxy-2,3,4,5-tetrahydrodipicolinate-forming] | Pyruvate + L-Aspartate4-semialdehyde -> H2O + H+ + (2S,4S)-4-Hydroxy-2,3,4,5-tetrahydrodipicolinate | cytosol | 4.3.3.7 | (RP1_S2_assembly.RAST.CDS.1131 or RP1_S2_assembly.RAST.CDS.1131_mRNA) and (RP1_S2_assembly.RAST.CDS.3857 or RP1_S2_assembly.RAST.CDS.3857_mRNA) | -
2,3,4,5-tetrahydrodipicolinate:NADP+ 4-oxidoreductase | H2O + NADP + tetrahydrodipicolinate <-> NADPH + H+ + (2S,4S)-4-Hydroxy-2,3,4,5-tetrahydrodipicolinate | cytosol | - | RP1_S2_assembly.RAST.CDS.3399 or RP1_S2_assembly.RAST.CDS.3399_mRNA | -
2,3,4,5-tetrahydrodipicolinate:NAD+ 4-oxidoreductase | H2O + NAD + tetrahydrodipicolinate <-> NADH + H+ + (2S,4S)-4-Hydroxy-2,3,4,5-tetrahydrodipicolinate | cytosol | 1.17.1.8 | RP1_S2_assembly.RAST.CDS.3399 or RP1_S2_assembly.RAST.CDS.3399_mRNA | -
rxn03012 | L-2-Amino-6-oxopimelate -> H2O + H+ + tetrahydrodipicolinate | cytosol | 3.5.99.- | unknown gene | -
Succinyl CoA 2 3 4 5 tetrahydropyridine 2 6 dicarboxylate N succinyltransferase | H2O + Succinyl-CoA + tetrahydrodipicolinate -> CoA + N-Succinyl-L-2-amino-6-oxopimelate | cytosol | 2.3.1.117 | RP1_S2_assembly.RAST.CDS.3243 or RP1_S2_assembly.RAST.CDS.3243_mRNA | -
2,3,4,5-Tetrahydrodipicolinate:NADP+ oxidoreductase | NADP + tetrahydrodipicolinate <-> NADPH + H+ + Dihydrodipicolinate | cytosol | 1.3.1.26 | RP1_S2_assembly.RAST.CDS.3399 or RP1_S2_assembly.RAST.CDS.3399_mRNA | -

Genes: RP1_S2_assembly.RAST.CDS.5205, RP1_S2_assembly.RAST.CDS.5205_mRNA, RP1_S2_assembly.RAST.CDS.3344, RP1_S2_assembly.RAST.CDS.3344_mRNA, RP1_S2_assembly.RAST.CDS.2797, RP1_S2_assembly.RAST.CDS.2797_mRNA, RP1_S2_assembly.RAST.CDS.1900, RP1_S2_assembly.RAST.CDS.3343, RP1_S2_assembly.RAST.CDS.3343_mRNA, RP1_S2_assembly.RAST.CDS.3243, RP1_S2_assembly.RAST.CDS.3243_mRNA, RP1_S2_assembly.RAST.CDS.3399, RP1_S2_assembly.RAST.CDS.3399_mRNA, RP1_S2_assembly.RAST.CDS.1138, RP1_S2_assembly.RAST.CDS.1138_mRNA, RP1_S2_assembly.RAST.CDS.1131, RP1_S2_assembly.RAST.CDS.1131_mRNA, RP1_S2_assembly.RAST.CDS.3857, RP1_S2_assembly.RAST.CDS.3857_mRNA